One subsystem of halo_metacyc_kegg (Halo-GEM), a genome-scale metabolic model of an organism that the file does not name: 3 reactions and 6 genes.

1. ammonia:NAD+ oxidoreductase, EC 1.7.1.4, 1.7.1.15
   ammonia + 3 NAD+ + 2 H2O <=> 3 NADH + nitrite + 3 H+  (system)
   Genes: TD01GL000879 or TD01GL000880

2. nitrite:acceptor oxidoreductase, EC 1.7.99.-
   Acceptor + nitrite + H2O <=> Reduced acceptor + nitrate  (system)
   Genes: TD01GL000882 or TD01GL002108 or TD01GL002107 or TD01GL002105

3. nitrite:quinone oxidoreductase, EC 1.7.5.1
   Hydroquinone (C15603) + nitrate <=> Quinone + nitrite + H2O  (system)
   Genes: TD01GL002108 or TD01GL002107 or TD01GL002105

Genes: TD01GL000879, TD01GL000880, TD01GL000882, TD01GL002108, TD01GL002107, TD01GL002105

Subsystem: Nitrogen metabolism